Transport in an organism or community that the file does not name
Subsystem of bg11-EX_photon_e:95.61-wt_30Context_Model (extrevaro/e-merlin), a genome-scale metabolic model of an organism or community that the file does not name. It holds 6 reactions and 25 genes.
The model file names no subsystems; reactions are grouped by the subsystem or pathway that their identifiers have in BiGG, VMH, KEGG or MetaCyc, so a group may be only a fragment of its pathway.

- H+ [periplasm] + D-Fructose [periplasm] → H+ [cytosol] + D-Fructose [cytosol]. D-fructose transport in via proton symport (periplasm), encoded by SGL_RS13045.
- H2O [cytosol] + ATP C10H12N5O13P3 [cytosol] + Copper [cytosol] → ADP C10H12N5O10P2 [cytosol] + H+ [cytosol] + Phosphate [cytosol] + Copper [thylakoid lumen]. Copper (Cu+2) ABC transporter (periplasm) (EC 3.6.3, 3.6.3.4), encoded by SGL_RS05435.
- H+ [periplasm] + Ammonium [periplasm] → H+ [cytosol] + Ammonium [cytosol]. Ammonia ireversible transport (periplasm), encoded by SGL_RS03810 or SGL_RS15695 or SGL_RS16895.
- Light [extracellular space] ⇌ Light [periplasm]. Photon transport ext, no gene assigned.
- Light [periplasm] ⇌ Light [cytosol]. Photon transport pp, no gene assigned.
- H2O [cytosol] + 3 H+ [cytosol] + Nicotinamide adenine dinucleotide phosphate - reduced [cytosol] + Plastoquinone [thylakoid lumen] + CO2 [periplasm] → Nicotinamide adenine dinucleotide phosphate [cytosol] + 3 H+ [thylakoid lumen] + Bicarbonate [cytosol] + Plastoquinol [thylakoid lumen]. Active co2 transporter facilitator (tilacoide), encoded by SGL_RS02610 and SGL_RS06280 and SGL_RS06285 and SGL_RS06290 and SGL_RS06295 and SGL_RS08920 and SGL_RS09745 and SGL_RS09755 and SGL_RS09760 and SGL_RS09990 and SGL_RS10725 and SGL_RS10730 and SGL_RS10735 and SGL_RS11490 and SGL_RS15190 and SGL_RS16595 and SGL_RS16985 and SGL_RS16990 and SGL_RS16995 and SGL_RS17000.

Genes: SGL_RS13045, SGL_RS05435, SGL_RS03810, SGL_RS15695, SGL_RS16895, SGL_RS02610, SGL_RS06280, SGL_RS06285, SGL_RS06290, SGL_RS06295, SGL_RS08920, SGL_RS09745, SGL_RS09755, SGL_RS09760, SGL_RS09990, SGL_RS10725, SGL_RS10730, SGL_RS10735, SGL_RS11490, SGL_RS15190, SGL_RS16595, SGL_RS16985, SGL_RS16990, SGL_RS16995, SGL_RS17000